Cardiolipin Biosynthesis CL(i-14:0/a-15:0/i-24:0/i-13:0)[rac] (SMP0418394)

Organism: Mus musculus
Category: Metabolite Pathway / Metabolic

Description:
Cardiolipin (CL) is an important component of the inner mitochondrial membrane where it constitutes about 20% of the total lipid composition. It is essential for the optimal function of numerous enzymes that are involved in mitochondrial energy metabolism (Wikipedia). Cardiolipin biosynthesis occurs mainly in the mitochondria, but there also exists an alternative synthesis route for CDP-diacylglycerol that takes place in the endoplasmic reticulum. This second route may supplement this pathway. All membrane-localized enzymes are coloured dark green in the image. First, dihydroxyacetone phosphate (or glycerone phosphate) from glycolysis is used by the cytosolic enzyme glycerol-3-phosphate dehydrogenase [NAD(+)] to synthesize sn-glycerol 3-phosphate. Second, the mitochondrial outer membrane enzyme glycerol-3-phosphate acyltransferase esterifies an acyl-group to the sn-1 position of sn-glycerol 3-phosphate to form 1-acyl-sn-glycerol 3-phosphate (lysophosphatidic acid or LPA). Third, the enzyme 1-acyl-sn-glycerol-3-phosphate acyltransferase converts LPA into phosphatidic acid (PA or 1,2-diacyl-sn-glycerol 3-phosphate) by esterifying an acyl-group to the sn-2 position of the glycerol backbone. PA is then transferred to the inner mitochondrial membrane to continue cardiolipin synthesis. Fourth, magnesium-dependent phosphatidate cytidylyltransferase catalyzes the conversion of PA into CDP-diacylglycerol. Fifth, CDP-diacylglycerol--glycerol-3-phosphate 3-phosphatidyltransferase synthesizes phosphatidylglycerophosphate (PGP). Sixth, phosphatidylglycerophosphatase and protein-tyrosine phosphatase dephosphorylates PGP to form phosphatidylglycerol (PG). Last, cardiolipin synthase catalyzes the synthesis of cardiolipin by transferring a phosphatidyl group from a second CDP-diacylglycerol to PG. It requires a divalent metal cation cofactor.

References:
PMID 3027100, PMID 3755721, PMID 3015943, PMID 1721057, PMID 16682971, PMID 16141072